One subsystem of modelPP_hLF (edkerk/pcSecYeastSpecies), a genome-scale metabolic model of Komagataella phaffii GS115: 4 reactions.
The model file names no subsystems; reactions are grouped by the subsystem or pathway that their identifiers have in BiGG, VMH, KEGG or MetaCyc, so a group may be only a fragment of its pathway.

- NAD+ + Glutaryl-CoA → CO2 + NADH + Crotonoyl-CoA in the cytoplasm. glutaryl-CoA dehydrogenase (citosol) (EC 1.3.8.6, 1.3.99.7), no gene assigned.
- 2-Oxoglutarate + Oxygen + N6,N6,N6-Trimethyl-L-lysine → H+ + CO2 + Succinate + 3-Hydroxy-N6,N6,N6-trimethyl-L-lysine in the cytoplasm. trimethyllysine dioxygenase (EC 1.14.11.8), no gene assigned.
- H+ + 3-Hydroxy-N6,N6,N6-trimethyl-L-lysine → Glycine + 4-Trimethylammoniobutanal in the cytoplasm. glycine hydroxymethyltransferase (EC 4.1.2.-), no gene assigned.
- H2O + NAD+ + 4-Trimethylammoniobutanal → 2 H+ + NADH + 4-Trimethylammoniobutanoate in the cytoplasm. 4-trimethylaminobutyraldehyde dehydrogenase (EC 1.2.1.47), no gene assigned.

Subsystem: Lysine metabolism